Histidine metabolism in Escherichia coli KTE135
Subsystem of AGORA2 Escherichia coli KTE135, a genome-scale metabolic model of Escherichia coli KTE135, version 2.01. It holds 16 reactions and 18 genes.

- ATP + 5-Phospho-alpha-D-ribose 1-diphosphate → Diphosphate + 1-(5-Phosphoribosyl)-ATP in the cytosol. ATP phosphoribosyltransferase (EC 2.4.2.17), encoded by 1182718.3.3868_1.peg.
- H2O + 1-(5-Phosphoribosyl)-ATP → H+ + Diphosphate + 1-(5-Phosphoribosyl)-AMP in the cytosol. phosphoribosyl-ATP pyrophosphatase (EC 3.6.1.31), encoded by 1182718.3.3875_5_4.peg.
- H2O + 1-(5-Phosphoribosyl)-AMP → 1-(5-Phosphoribosyl)-5-[(5-phosphoribosylamino)methylideneamino]imidazole-4-carboxamide in the cytosol. phosphoribosyl-AMP cyclohydrolase (EC 3.5.4.19), encoded by 1182718.3.3875_5_4.peg.
- 1-(5-Phosphoribosyl)-5-[(5-phosphoribosylamino)methylideneamino]imidazole-4-carboxamide ⇌ 5-[(5-phospho-1-deoxyribulos-1-ylamino)methylideneamino]-1-(5-phosphoribosyl)imidazole-4-carboxamide in the cytosol. 1-(5-phosphoribosyl)-5-[(5-phosphoribosylamino)methylideneamino)imidazole-4-carboxamide isomerase (EC 5.3.1.16), encoded by 1182718.3.3873_6.peg.
- L-glutamine + 5-[(5-phospho-1-deoxyribulos-1-ylamino)methylideneamino]-1-(5-phosphoribosyl)imidazole-4-carboxamide → 5-Amino-1-(5-Phospho-D-ribosyl)imidazole-4-carboxamide + D-erythro-1-(Imidazol-4-yl)glycerol 3-phosphate + L-glutamate + H+ in the cytosol. Imidazole-glycerol-3-phosphate synthase (EC 2.4.2.-), encoded by 1182718.3.3872_7.peg.
- D-erythro-1-(Imidazol-4-yl)glycerol 3-phosphate → H2O + 3-(Imidazol-4-yl)-2-oxopropyl phosphate in the cytosol. imidazoleglycerol-phosphate dehydratase (EC 4.2.1.19), encoded by 1182718.3.3871_11_8.peg.
- 2-Oxoglutarate + L-Histidinol phosphate ⇌ L-glutamate + 3-(Imidazol-4-yl)-2-oxopropyl phosphate in the cytosol. Histidinol-phosphate aminotransferase (EC 2.6.1.9), encoded by 1182718.3.3870_9.peg.
- N-Formimidoyl-L-glutamate + H2O + H+ → Formamide + L-glutamate in the cytosol. formimidoylglutamase (EC 3.5.3.8), encoded by A1YM_RS14830.
- H2O + L-Histidinol phosphate → L-Histidinol + phosphate in the cytosol. histidinol-phosphatase (EC 3.1.3.15), encoded by 1182718.3.3871_11_8.peg.
- H2O + L-Histidinol + 2 NAD+ → 3 H+ + L-histidine + 2 NADH in the cytosol. histidinol dehydrogenase (EC 1.1.1.23), encoded by 1182718.3.3869_15.peg.
- H+ + L-histidine → CO2 + Histamine in the cytosol. Histidine Decarboxylase (EC 4.1.1.22, 4.1.1.28), encoded by A1YM_RS15090 or WP_001005579.1.
- L-Histidinol + NAD+ ⇌ H+ + L-Histidinal + NADH in the cytosol. L-histidinol:NAD+ oxidoreductase, encoded by (A1YM_RS03115 or WP_001367820.1) or (WP_001367820.1 or A1YM_RS03115).
- H2O + L-Histidinal + NAD+ → 2 H+ + L-histidine + NADH in the cytosol. L-histidinal:NAD+ oxidoreductase, encoded by (A1YM_RS03115 or WP_001367820.1) or (A1YM_RS03115 or WP_001367820.1).
- H2O + imidazole-4-acetaldehyde + NAD+ → 2 H+ + imidazol-4-ylacetate + NADH in the cytosol. Imidazole Acetaldeyde Dehydrogenase (EC 1.2.1.3), encoded by WP_000183978.1 or WP_000153502.1 or WP_000115948.1 or WP_001075690.1.
- H2O + Indole-3-acetamide → indole-3-acetate + Ammonium in the cytosol. iad[c] amidohydrolase (EC 3.5.1.4), encoded by A1YM_RS11875.
- H2O + N-Formyl-L-aspartate ⇌ L-aspartate + Formate in the cytosol. N-Formyl-L-aspartate amidohydrolase, encoded by A1YM_RS04495.

Genes: 1182718.3.3868_1.peg, A1YM_RS14830, A1YM_RS15090, WP_001005579.1, 1182718.3.3869_15.peg, A1YM_RS03115, WP_001367820.1, 1182718.3.3871_11_8.peg, 1182718.3.3870_9.peg, 1182718.3.3872_7.peg, WP_000183978.1, WP_000153502.1, WP_000115948.1, WP_001075690.1, A1YM_RS11875, A1YM_RS04495, 1182718.3.3875_5_4.peg, 1182718.3.3873_6.peg